A KEGG organism pathway
Organism: Bifidobacterium animalis subsp. lactis BB-12 (Prokaryotes > Bacteria > Actinomycetota > Bifidobacterium)
The steps and any description are KEGG's general ones. This genome's genes are matched to them by orthology.

[Reactions]
  Digalactosylceramide => Galactosylceramide. Digalactosylceramide + H2O <=> Galactosylceramide + D-Galactose (R04019, EC 3.2.1.22). Catalysed by alpha-galactosidase: BIF_00525, BIF_01624.
  Glucosylceramide => N-Acylsphingosine. Glucosylceramide + H2O <=> D-Glucose + N-Acylsphingosine (R01498, EC 3.2.1.45). Catalysed by glucosylceramidase: BIF_01487, BIF_01558.
  Lactosylceramide => Glucosylceramide. Lactosylceramide + H2O <=> Glucosylceramide + D-Galactose (R03355, EC 3.2.1.23). Catalysed by beta-galactosidase: BIF_00647, BIF_01526.
  alpha-D-Galactosyl-(1->4)-beta-D-galactosyl-(1->4)-beta-D-glucosyl-(1<->1)-ceramide => Lactosylceramide. alpha-D-Galactosyl-(1->4)-beta-D-galactosyl-(1->4)-beta-D-glucosyl-(1<->1)-ceramide + H2O <=> D-Galactose + Lactosylceramide (R03618, EC 3.2.1.22). Catalysed by alpha-galactosidase: BIF_00525, BIF_01624.
  D-Glucosylsphingosine => Sphingosine. D-Glucosylsphingosine + H2O <=> D-Glucose + Sphingosine (R13178, EC 3.2.1.45). Catalysed by glucosylceramidase: BIF_01487, BIF_01558.

The pathway described above: Sphingolipid metabolism - Bifidobacterium animalis subsp. lactis BB-12
KEGG pathway bbb00600
Class: Metabolism > Lipid metabolism
